A KEGG organism pathway
Organism: Xanthomonas euvesicatoria pv. citrumelo F1 (Prokaryotes > Bacteria > other Gammaproteobacteria > Xanthomonas) (part 5 of 8)
Genes are placed on KEGG's reference pathway by orthology. The organism may not use every step.

Reaction sequence 71:
7. Pyridoxine phosphate <=> Pyridoxal phosphate. Pyridoxine phosphate + Oxygen <=> Hydrogen peroxide + Pyridoxal phosphate (R00278, EC 1.4.3.5). Catalysed by pyridoxamine 5'-phosphate oxidase: pdxH (XACM_2944).

Reaction sequence 72 (genes listed for only part of it):
1. Xanthine <=> Urate. Reaction R02103 (XACM_1157, XACM_2832, XACM_1158, XACM_2833, XACM_1159, XACM_2834), as in step 7 of reaction sequence 27.
2. Urate <=> 5-Hydroxyisourate. Urate + NADH + H+ + Oxygen <=> 5-Hydroxyisourate + NAD+ + H2O (R09514, EC 1.14.13.113). Catalysed by FAD-dependent urate hydroxylase: XACM_0281.
3. 5-Hydroxyisourate <=> 5-Hydroxy-2-oxo-4-ureido-2,5-dihydro-1H-imidazole-5-carboxylate. 5-Hydroxyisourate + H2O <=> 5-Hydroxy-2-oxo-4-ureido-2,5-dihydro-1H-imidazole-5-carboxylate (R06601, EC 3.5.2.17). Catalysed by 5-hydroxyisourate hydrolase: XACM_0280.
4. 5-Hydroxy-2-oxo-4-ureido-2,5-dihydro-1H-imidazole-5-carboxylate <=> (S)-Allantoin. 5-Hydroxy-2-oxo-4-ureido-2,5-dihydro-1H-imidazole-5-carboxylate <=> (S)-Allantoin + CO2 (R06604, EC 4.1.1.97). Catalysed by 2-oxo-4-hydroxy-4-carboxy-5-ureidoimidazoline decarboxylase: XACM_0282.
5. (S)-Allantoin <=> Allantoate. (S)-Allantoin + H2O <=> Allantoate (R02425, EC 3.5.2.5). Catalysed by allantoinase: XACM_0284.
6. Allantoate <=> Urea. Reaction R02422. No gene is listed for this step.

Reaction sequence 73 (genes listed for only part of it):
1. D-Glucose 1-phosphate <=> ADP-glucose. Reaction R00948. No gene is listed for this step.
2. ADP-glucose <=> Amylose. ADP-glucose + Amylose <=> ADP + Amylose (R02421, EC 2.4.1.21). Catalysed by starch synthase: glgA (XACM_0417).
3. Amylose <=> Starch (R02110, EC 2.4.1.18). Catalysed by 1,4-alpha-glucan branching enzyme: glgB1 (XACM_0141), glgB2 (XACM_0418).
4. Starch <=> Maltodextrin. Starch + n H2O <=> (n+1) Maltodextrin (R11261, EC 3.2.1.68). Catalysed by isoamylase: glgX (XACM_0423), glgX2 (XACM_3146).
5. Maltodextrin <=> 1-alpha-D-[(1->4)-alpha-D-Glucosyl](n-1)-alpha-D-glucopyranoside (R01824, EC 5.4.99.15). Catalysed by (1->4)-alpha-D-glucan 1-alpha-D-glucosylmutase: glgY (XACM_0421).
6. 1-alpha-D-[(1->4)-alpha-D-Glucosyl](n-1)-alpha-D-glucopyranoside <=> alpha,alpha-Trehalose. 1-alpha-D-[(1->4)-alpha-D-Glucosyl](n-1)-alpha-D-glucopyranoside + H2O <=> alpha,alpha-Trehalose + Maltodextrin (R11256, EC 3.2.1.141). Catalysed by maltooligosyltrehalose trehalohydrolase: XACM_0419.

Reaction sequence 74 (genes listed for only part of it):
1. Tetrahydrofolate <=> 5,10-Methylenetetrahydrofolate. 5,10-Methylenetetrahydrofolate + Glycine + H2O <=> Tetrahydrofolate + L-Serine (R00945, EC 2.1.2.1). Catalysed by glycine hydroxymethyltransferase: glyA (XACM_0738).
2. 5,10-Methylenetetrahydrofolate <=> 5,10-Methenyltetrahydrofolate. 5,10-Methylenetetrahydrofolate + NADP+ <=> 5,10-Methenyltetrahydrofolate + NADPH (R01220, EC 1.5.1.5). Catalysed by methylenetetrahydrofolate dehydrogenase (NADP+) / methenyltetrahydrofolate cyclohydrolase: folD (XACM_2297).
3. 5,10-Methenyltetrahydrofolate <=> 10-Formyltetrahydrofolate. 5,10-Methenyltetrahydrofolate + H2O <=> 10-Formyltetrahydrofolate + H+ (R01655, EC 3.5.4.9). Catalysed by methylenetetrahydrofolate dehydrogenase (NADP+) / methenyltetrahydrofolate cyclohydrolase: folD.
4. 10-Formyltetrahydrofolate <=> Tetrahydrofolate. Reaction R00943. No gene is listed for this step.

Reaction sequence 75 (genes listed for only part of it):
1. Pyruvate <=> (R)-2-Methylmalate. Reaction R07399. No gene is listed for this step.
2. (R)-2-Methylmalate <=> 2-Methylmaleate. (R)-2-Methylmalate <=> 2-Methylmaleate + H2O (R03896, EC 4.2.1.35). Catalysed by 3-isopropylmalate/(R)-2-methylmalate dehydratase large subunit: leuC; 3-isopropylmalate/(R)-2-methylmalate dehydratase small subunit: leuD.
3. 2-Methylmaleate <=> D-erythro-3-Methylmalate. 2-Methylmaleate + H2O <=> D-erythro-3-Methylmalate (R03898, EC 4.2.1.35). Catalysed by 3-isopropylmalate/(R)-2-methylmalate dehydratase large subunit: leuC; 3-isopropylmalate/(R)-2-methylmalate dehydratase small subunit: leuD.
4. D-erythro-3-Methylmalate <=> 2-Oxobutanoate. 2-Oxobutanoate + CO2 + NADH + H+ <=> D-erythro-3-Methylmalate + NAD+ (R00994, EC 1.1.1.85). Catalysed by 3-isopropylmalate dehydrogenase: leuB.

Reaction sequence 76 (genes listed for only part of it):
1. GMP <=> Guanosine. GMP + H2O <=> Guanosine + Orthophosphate (R01227, EC 3.1.3.5). Catalysed by 5'-nucleotidase: XACM_1566; 5'/3'-nucleotidase: surE.
2. Guanosine <=> Guanine. Guanosine + Orthophosphate <=> Guanine + alpha-D-Ribose 1-phosphate (R02147, EC 2.4.2.1). Catalysed by purine-nucleoside/S-methyl-5'-thioadenosine phosphorylase / adenosine deaminase: XACM_3126.
3. Guanine <=> Xanthine. Reaction R01676. No gene is listed for this step.
4. Xanthine <=> Urate. Reaction R02103 (XACM_1157, XACM_2832, XACM_1158, XACM_2833, XACM_1159, XACM_2834), as in step 7 of reaction sequence 27.

Reaction sequence 77 (genes listed for only part of it):
1. 5-(2-Hydroxyethyl)-4-methylthiazole <=> 4-Methyl-5-(2-phosphooxyethyl)thiazole. Reaction R04448. No gene is listed for this step.
2. New starting compound: 4-Amino-5-hydroxymethyl-2-methylpyrimidine <=> 4-Amino-2-methyl-5-(phosphooxymethyl)pyrimidine. ATP + 4-Amino-5-hydroxymethyl-2-methylpyrimidine <=> ADP + 4-Amino-2-methyl-5-(phosphooxymethyl)pyrimidine (R03471, EC 2.7.1.49). Catalysed by hydroxymethylpyrimidine/phosphomethylpyrimidine kinase: thiD.
3. 4-Amino-2-methyl-5-(phosphooxymethyl)pyrimidine <=> 4-Amino-5-hydroxymethyl-2-methylpyrimidine diphosphate. Reaction R04509 (thiD), as in step 7 of reaction sequence 70.
4. 4-Amino-5-hydroxymethyl-2-methylpyrimidine diphosphate + 4-Methyl-5-(2-phosphooxyethyl)thiazole <=> Thiamin monophosphate. 4-Amino-5-hydroxymethyl-2-methylpyrimidine diphosphate + 4-Methyl-5-(2-phosphooxyethyl)thiazole <=> Diphosphate + Thiamin monophosphate (R03223, EC 2.5.1.3). Catalysed by thiamine-phosphate pyrophosphorylase: thiE.

Reaction sequence 78 (genes listed for only part of it):
1. 3-Phospho-D-glycerate <=> 3-Phosphonooxypyruvate. 3-Phospho-D-glycerate + NAD+ <=> 3-Phosphonooxypyruvate + NADH + H+ (R01513, EC 1.1.1.95). Catalysed by D-3-phosphoglycerate dehydrogenase / 2-oxoglutarate reductase: serA (XACM_0024), serA (XACM_1870).
2. 3-Phosphonooxypyruvate <=> O-Phospho-L-serine. O-Phospho-L-serine + 2-Oxoglutarate <=> 3-Phosphonooxypyruvate + L-Glutamate (R04173, EC 2.6.1.52). Catalysed by phosphoserine aminotransferase: serC.
3. O-Phospho-L-serine <=> L-Serine. Reaction R00582. No gene is listed for this step.

Reaction sequence 79 (genes listed for only part of it):
1. Dimethylallyl diphosphate + Isopentenyl diphosphate <=> Geranyl diphosphate. Dimethylallyl diphosphate + Isopentenyl diphosphate <=> Diphosphate + Geranyl diphosphate (R01658, EC 2.5.1.1). Catalysed by farnesyl diphosphate synthase: ispA (XACM_2703).
2. Geranyl diphosphate + Isopentenyl diphosphate <=> trans,trans-Farnesyl diphosphate. Geranyl diphosphate + Isopentenyl diphosphate <=> Diphosphate + trans,trans-Farnesyl diphosphate (R02003, EC 2.5.1.10). Catalysed by farnesyl diphosphate synthase: ispA.
3. trans,trans-Farnesyl diphosphate + Isopentenyl diphosphate <=> Geranylgeranyl diphosphate. Reaction R02061. No gene is listed for this step.

Reaction sequence 80 (genes listed for only part of it):
1. Putrescine <=> N-Acetylputrescine. Reaction R01156. No gene is listed for this step.
2. N-Acetylputrescine <=> N4-Acetylaminobutanal. N-Acetylputrescine + H2O + Oxygen <=> N4-Acetylaminobutanal + Ammonia + Hydrogen peroxide (R04025, EC 1.4.3.4). Catalysed by monoamine oxidase: XACM_3313.
3. N4-Acetylaminobutanal <=> 4-Acetamidobutanoate. N4-Acetylaminobutanal + NAD+ + H2O <=> 4-Acetamidobutanoate + NADH + H+ (R05050, EC 1.2.1.3). Catalysed by aldehyde dehydrogenase (NAD+): XACM_0863, alkH.
4. 4-Acetamidobutanoate <=> 4-Aminobutanoate. Reaction R01987. No gene is listed for this step.

Reaction sequence 81 (genes listed for only part of it):
1. UDP-N-acetyl-alpha-D-glucosamine <=> UDP-N-acetyl-2-amino-2-deoxy-D-glucuronate. UDP-N-acetyl-alpha-D-glucosamine + 2 NAD+ + H2O <=> UDP-N-acetyl-2-amino-2-deoxy-D-glucuronate + 2 NADH + 2 H+ (R00421, EC 1.1.1.136). Catalysed by UDP-N-acetyl-D-glucosamine/UDP-N-acetyl-D-galactosamine dehydrogenase: XACM_2206.
2. UDP-N-acetyl-2-amino-2-deoxy-D-glucuronate <=> UDP-N-acetyl-D-galactosaminuronic acid. Reaction R08706. No gene is listed for this step.
3. From the substrate of step 1: UDP-N-acetyl-alpha-D-glucosamine <=> UDP-N-acetyl-D-galactosamine. Reaction R00418. No gene is listed for this step.
4. UDP-N-acetyl-D-galactosamine <=> UDP-N-acetyl-D-galactosaminuronic acid. UDP-N-acetyl-D-galactosamine + 2 NAD+ + H2O <=> UDP-N-acetyl-D-galactosaminuronic acid + 2 NADH + 2 H+ (R06894, EC 1.1.1.-). Catalysed by UDP-N-acetyl-D-glucosamine/UDP-N-acetyl-D-galactosamine dehydrogenase: XACM_2206.

Further reactions:
* 3-Oxopropanoate <=> 3-Hydroxypropanoate. 3-Hydroxypropanoate + NADP+ <=> 3-Oxopropanoate + NADPH + H+ (R09289, EC 1.1.1.-). Catalysed by 3-hydroxypropanoate dehydrogenase: XACM_0545.
* 3-Hydroxypropionyl-CoA <=> Propenoyl-CoA. 3-Hydroxypropionyl-CoA <=> Propenoyl-CoA + H2O (R03045, EC 4.2.1.17). Catalysed by 3-hydroxyacyl-CoA dehydrogenase / enoyl-CoA hydratase / 3-hydroxybutyryl-CoA epimerase: fadB.
* 2-Hydroxy-2,4-pentadienoate <=> 4-Hydroxy-2-oxopentanoate. 2-Hydroxy-2,4-pentadienoate + H2O <=> 4-Hydroxy-2-oxopentanoate (R02601, EC 4.2.1.80). Catalysed by 2-keto-4-pentenoate hydratase: XACM_0146.
* 3-Oxo-OPC8-CoA <=> OPC6-CoA. OPC6-CoA + Acetyl-CoA <=> CoA + 3-Oxo-OPC8-CoA (R07891, EC 2.3.1.16). Catalysed by acetyl-CoA acyltransferase: fadA.
* 3-Oxo-OPC6-CoA <=> OPC4-CoA. OPC4-CoA + Acetyl-CoA <=> CoA + 3-Oxo-OPC6-CoA (R07895, EC 2.3.1.16). Catalysed by acetyl-CoA acyltransferase: fadA.
* 3-Oxo-OPC4-CoA <=> (+)-7-Isojasmonic acid CoA. (+)-7-Isojasmonic acid CoA + Acetyl-CoA <=> CoA + 3-Oxo-OPC4-CoA (R07899, EC 2.3.1.16). Catalysed by acetyl-CoA acyltransferase: fadA.
* Acetoacetyl-CoA <=> (R)-3-Hydroxybutanoyl-CoA. (R)-3-Hydroxybutanoyl-CoA + NADP+ <=> Acetoacetyl-CoA + NADPH + H+ (R01977, EC 1.1.1.36). Catalysed by acetoacetyl-CoA reductase: phbB (XACM_2406), fabG (XACM_3378).
* 2-Oxoglutarate <=> L-Glutamate. L-Glutamate + NADP+ + H2O <=> 2-Oxoglutarate + Ammonia + NADPH + H+ (R00248, EC 1.4.1.13). Catalysed by glutamate synthase (NADPH) large chain: gltB (XACM_0035); glutamate synthase (NADPH) small chain: gltD (XACM_0034).
* 5-Oxopentanoate <=> Glutarate. 5-Oxopentanoate + NAD+ + H2O <=> Glutarate + NADH + H+ (R02401, EC 1.2.1.20). Catalysed by succinate-semialdehyde dehydrogenase / glutarate-semialdehyde dehydrogenase: XACM_2448.
* Glutaryl-CoA <=> Crotonoyl-CoA. Glutaryl-CoA + Electron-transferring flavoprotein <=> Crotonoyl-CoA + Reduced electron-transferring flavoprotein + CO2 (R02488, EC 1.3.8.6). Catalysed by glutaryl-CoA dehydrogenase: XACM_1461.
* 1,4-Dihydroxy-2-naphthoyl-CoA <=> 1,4-Dihydroxy-2-naphthoate. 1,4-Dihydroxy-2-naphthoyl-CoA + H2O <=> 1,4-Dihydroxy-2-naphthoate + CoA (R07262, EC 3.1.2.28). Catalysed by 1,4-dihydroxy-2-naphthoyl-CoA hydrolase: XACM_0181.
* L-Lysine <=> D-Lysine (R00460, EC 5.1.1.10). Catalysed by amino-acid racemase: XACM_1825.
* L-2-Aminoadipate 6-semialdehyde <=> L-2-Aminoadipate (R13037). Catalysed by L-aminoadipate-semialdehyde dehydrogenase: XACM_1831.
* L-2-Aminoadipate <=> 2-Oxoadipate. L-2-Aminoadipate + 2-Oxoglutarate <=> 2-Oxoadipate + L-Glutamate (R01939, EC 2.6.1.39). Catalysed by 2-aminoadipate transaminase: XACM_1885.
* 2-Oxoadipate <=> (R)-2-Hydroxyglutarate. 2-Oxoadipate + Oxygen <=> (R)-2-Hydroxyglutarate + CO2 (R13011, EC 1.13.11.93). Catalysed by 2-oxoadipate dioxygenase/decarboxylase: XACM_3745.
* Hydroxypyruvate <=> D-Glycerate. D-Glycerate + NAD+ <=> Hydroxypyruvate + NADH + H+ (R01388, EC 1.1.1.81). Catalysed by glyoxylate/hydroxypyruvate/2-ketogluconate reductase: XACM_2665.
* D-Glycerate <=> 2-Phospho-D-glycerate. D-Glycerate + ATP <=> 2-Phospho-D-glycerate + ADP (R08572, EC 2.7.1.165). Catalysed by glycerate 2-kinase: glxK (XACM_4248).
* 2-Phosphoglycolate <=> Glycolate. 2-Phosphoglycolate + H2O <=> Glycolate + Orthophosphate (R01334, EC 3.1.3.18). Catalysed by phosphoglycolate phosphatase: XACM_0560, XACM_3236, XACM_3516.
* Glyoxylate + L-Glutamate <=> 2-Oxoglutarate + Glycine. Glycine + 2-Oxoglutarate <=> Glyoxylate + L-Glutamate (R00372, EC 2.6.1.-). Catalysed by 2-aminoadipate transaminase: XACM_1885.
* Glyoxylate <=> Glycine. L-Alanine + Glyoxylate <=> Pyruvate + Glycine (R00369, EC 2.6.1.-). Catalysed by 2-aminoadipate transaminase: XACM_1885.
* Hydroxypyruvate <=> D-Glycerate. D-Glycerate + NADP+ <=> Hydroxypyruvate + NADPH + H+ (R01392, EC 1.1.1.79, 1.1.1.81). Catalysed by glyoxylate/hydroxypyruvate/2-ketogluconate reductase: XACM_2665.
* D-Ribulose 1-phosphate <=> Glycerone phosphate. D-Ribulose 1-phosphate <=> Glycerone phosphate + Glycolaldehyde (R12696, EC 4.1.2.17). Catalysed by L-fuculose-phosphate aldolase: XACM_4117.
* Demethylmenaquinol <=> Menaquinol. Demethylmenaquinol + S-Adenosyl-L-methionine <=> Menaquinol + S-Adenosyl-L-homocysteine (R09736, EC 2.1.1.163). Catalysed by demethylmenaquinone methyltransferase / 2-methoxy-6-polyprenyl-1,4-benzoquinol methylase: ubiE.
* D-Xylulose <=> D-Xylulose 5-phosphate. ATP + D-Xylulose <=> ADP + D-Xylulose 5-phosphate (R01639, EC 2.7.1.17). Catalysed by xylulokinase: XACM_1798, xylB (XACM_4118).
* trans-Cinnamate <=> cis-3-(3-Carboxyethenyl)-3,5-cyclohexadiene-1,2-diol. trans-Cinnamate + Oxygen + NADH + H+ <=> cis-3-(3-Carboxyethenyl)-3,5-cyclohexadiene-1,2-diol + NAD+ (R06783, EC 1.14.12.19). Catalysed by 3-phenylpropionate/trans-cinnamate dioxygenase ferredoxin reductase component: XACM_2265; 3-phenylpropionate/trans-cinnamate dioxygenase ferredoxin component: XACM_2871.
* p-Tolualdehyde <=> Toluate. p-Tolualdehyde + NADP+ + H2O <=> Toluate + NADPH + H+ (R05289, EC 1.2.1.28). Catalysed by benzaldehyde dehydrogenase (NAD): XACM_0342.
* 2-Methylbenzaldehyde <=> o-Toluate. 2-Methylbenzaldehyde + NADP+ + H2O <=> o-Toluate + NADPH + H+ (R05663, EC 1.2.1.28). Catalysed by benzaldehyde dehydrogenase (NAD): XACM_0342.
* 3-Methylbenzaldehyde <=> m-Methylbenzoate. 3-Methylbenzaldehyde + NADP+ + H2O <=> m-Methylbenzoate + NADPH + H+ (R05664, EC 1.2.1.28). Catalysed by benzaldehyde dehydrogenase (NAD): XACM_0342.
* 5-Carboxy-2-pentenoyl-CoA <=> (3S)-3-Hydroxyadipyl-CoA. 5-Carboxy-2-pentenoyl-CoA + H2O <=> (3S)-3-Hydroxyadipyl-CoA (R06942, EC 4.2.1.17). Catalysed by 3-hydroxyacyl-CoA dehydrogenase / enoyl-CoA hydratase / 3-hydroxybutyryl-CoA epimerase: fadB.
* (3S)-3-Hydroxyadipyl-CoA <=> 3-Oxoadipyl-CoA. (3S)-3-Hydroxyadipyl-CoA + NAD+ <=> 3-Oxoadipyl-CoA + NADH + H+ (R06941, EC 1.1.1.35). Catalysed by 3-hydroxyacyl-CoA dehydrogenase / enoyl-CoA hydratase / 3-hydroxybutyryl-CoA epimerase: fadB.
* 3-Oxoadipyl-CoA <=> Succinyl-CoA. Succinyl-CoA + Acetyl-CoA <=> CoA + 3-Oxoadipyl-CoA (R00829, EC 2.3.1.16). Catalysed by acetyl-CoA acyltransferase: fadA.
* 3,4-Dihydroxy-L-phenylalanine <=> 4,5-seco-Dopa. 3,4-Dihydroxy-L-phenylalanine + Oxygen <=> 4,5-seco-Dopa (R08836, EC 1.13.11.-). Catalysed by 4,5-DOPA dioxygenase extradiol: XACM_3603.
* Coproporphyrin III <=> Fe-coproporphyrin III. Fe-coproporphyrin III + 2 H+ <=> Coproporphyrin III + Fe2+ (R11329, EC 4.99.1.9). Catalysed by protoporphyrin/coproporphyrin ferrochelatase: hemH.
* L-Galactose <=> L-Galactono-1,4-lactone. L-Galactose + NAD+ <=> L-Galactono-1,4-lactone + NADH + H+ (R07675, EC 1.1.1.122). Catalysed by D-threo-aldose 1-dehydrogenase: XACM_0143, XACM_4055.
* Isopenicillin N <=> Penicillin N (R04147, EC 5.1.1.17). Catalysed by isopenicillin-N epimerase: XACM_1285.
* Pyruvate <=> L-Alanine. L-Alanine + 2-Oxoglutarate <=> Pyruvate + L-Glutamate (R00258, EC 2.6.1.2). Catalysed by alanine-synthesizing transaminase: aspC (XACM_3392).
* Anthraniloyl-CoA <=> 2-Methylquinolin-4-ol. Anthraniloyl-CoA + 2 Malonyl-CoA <=> 2-Methylquinolin-4-ol + 3 CO2 + 3 CoA (R12049, EC 2.3.1.-). Catalysed by acyl carrier protein: acpP (XACM_1093), XACM_3969.
* Indoleglycerol phosphate <=> Indole. Indoleglycerol phosphate <=> Indole + D-Glyceraldehyde 3-phosphate (R02340, EC 4.2.1.20). Catalysed by tryptophan synthase alpha chain: trpA; tryptophan synthase beta chain: trpB.
* Acetate <=> Acetyl-CoA. ATP + Acetate + CoA <=> AMP + Diphosphate + Acetyl-CoA (R00235, EC 6.2.1.1). Catalysed by acetyl-CoA synthetase: acsA (XACM_4049).
* L-Gulonate <=> L-Gulono-1,4-lactone. L-Gulono-1,4-lactone + H2O <=> L-Gulonate (R02933, EC 3.1.1.17). Catalysed by gluconolactonase: gnl (XACM_0537), gnl (XACM_4121).
* 5,10-Methylenetetrahydrofolate <=> 5-Methyltetrahydrofolate. 5-Methyltetrahydrofolate + NAD+ <=> 5,10-Methylenetetrahydrofolate + NADH + H+ (R07168, EC 1.5.1.54). Catalysed by methylenetetrahydrofolate reductase (NADH): XACM_0317, metF (XACM_0787).
* Thiamin monophosphate <=> Thiamine. Thiamin monophosphate + H2O <=> Thiamine + Orthophosphate (R02135, EC 3.1.3.1, 3.1.3.100). Catalysed by alkaline phosphatase: phoA; ribosome biogenesis GTPase / thiamine phosphate phosphatase: XACM_3385.
* 2-trans,6-trans-Farnesal <=> Farnesoic acid. 2-trans,6-trans-Farnesal + NAD+ + H2O <=> Farnesoic acid + NADH + H+ (R08146, EC 1.2.1.3). Catalysed by aldehyde dehydrogenase (NAD+): XACM_0863, alkH.
* L-Threonine <=> 2-Oxobutanoate. L-Threonine <=> 2-Oxobutanoate + Ammonia (R00996, EC 4.3.1.19). Catalysed by threonine dehydratase: XACM_0368, XACM_3346.
* (Gal)1 (GlcNAc)2 (S)1 <=> (Gal)1 (GlcNAc)1 (S)1. G13074 + H2O <=> G01391 + N-Acetyl-D-glucosamine (R07809, EC 3.2.1.52). Catalysed by hexosaminidase: nahA (XACM_2995).
* (Gal)1 (GlcNAc)2 (S)2 <=> (Gal)1 (GlcNAc)1 (S)1. G13073 + H2O <=> G01391 + N-Acetyl-D-glucosamine 6-sulfate (R07810, EC 3.2.1.52). Catalysed by hexosaminidase: nahA.
* L-Cystathionine <=> L-Cysteine. L-Cystathionine + H2O <=> L-Cysteine + Ammonia + 2-Oxobutanoate (R01001, EC 4.4.1.1). Catalysed by cystathionine gamma-lyase: XACM_3502.
* L-Tryptophan <=> 7-Chloro-L-tryptophan. L-Tryptophan + FADH2 + Cl- + Oxygen + H+ <=> 7-Chloro-L-tryptophan + FAD + 2 H2O (R09570, EC 1.14.19.9). Catalysed by tryptophan 7-halogenase: XACM_2929, XACM_3918, XACM_4146.
* 7,8-Dihydroneopterin 3'-triphosphate <=> 6-Pyruvoyltetrahydropterin. 7,8-Dihydroneopterin 3'-triphosphate <=> 6-Pyruvoyltetrahydropterin + Triphosphate (R04286, EC 4.2.3.12). Catalysed by 6-pyruvoyltetrahydropterin/6-carboxytetrahydropterin synthase: ptps.
* Ammonia <=> L-Glutamine. ATP + L-Glutamate + Ammonia <=> ADP + Orthophosphate + L-Glutamine (R00253, EC 6.3.1.2). Catalysed by glutamine synthetase: glnA (XACM_0189), glnA2 (XACM_2457), glnA3 (XACM_2459).
* (2R)-3-Sulfolactate <=> 3-Sulfopyruvate. (2R)-3-Sulfolactate + NAD+ <=> 3-Sulfopyruvate + NADH + H+ (R07136, EC 1.1.1.37). Catalysed by malate dehydrogenase: mdh.
* N-Acetylornithine <=> L-Ornithine. N-Acetylornithine + H2O <=> Acetate + L-Ornithine (R00669, EC 3.5.1.16). Catalysed by acetylornithine deacetylase: argE.
* L-Arginine <=> L-Ornithine + Urea. L-Arginine + H2O <=> L-Ornithine + Urea (R00551, EC 3.5.3.1). Catalysed by arginase: argI (XACM_3878).
* 3-Oxopropanoate <=> Acetyl-CoA. 3-Oxopropanoate + CoA + NAD+ <=> Acetyl-CoA + CO2 + NADH + H+ (R00705, EC 1.2.1.18, 1.2.1.27). Catalysed by malonate-semialdehyde dehydrogenase (acetylating) / methylmalonate-semialdehyde dehydrogenase: XACM_1295.
* 3-Oxopropanoate <=> Acetyl-CoA. 3-Oxopropanoate + CoA + NADP+ <=> Acetyl-CoA + CO2 + NADPH + H+ (R00706, EC 1.2.1.18). Catalysed by malonate-semialdehyde dehydrogenase (acetylating) / methylmalonate-semialdehyde dehydrogenase: XACM_1295.
* (GalNAc)2 (GlcA)1 (S)1 <=> DWA-2. G13043 + H2O <=> DWA-2 + N-Acetylgalactosamine (R07824, EC 3.2.1.35). Catalysed by hyaluronoglucosaminidase: XACM_3822.
* D-Galacturonate <=> D-Tagaturonate (R01983, EC 5.3.1.12). Catalysed by glucuronate isomerase: hrmI.
* Acetoacetate <=> (R)-3-Hydroxybutanoate. (R)-3-Hydroxybutanoate + NAD+ <=> Acetoacetate + NADH + H+ (R01361, EC 1.1.1.30). Catalysed by 3-hydroxybutyrate dehydrogenase: bdhA (XACM_2151).
* 1-Dephospho-KDO2-lipid A <=> 1-PEtN-KDO2-lipid A. Phosphatidylethanolamine + 1-Dephospho-KDO2-lipid A <=> Diacylglycerol + 1-PEtN-KDO2-lipid A (R12202, EC 2.7.8.43). Catalysed by lipid A ethanolaminephosphotransferase: XACM_1193.
* 4'-Dephosphorylated 1-PEtN-KDO-lipid A <=> H. pylori KDO-lipid A. 4'-Dephosphorylated 1-PEtN-KDO-lipid A + H2O <=> H. pylori KDO-lipid A + (R)-3-(Tetradecanoyloxy)hexadecanoic acid (R12204, EC 3.1.1.-). Catalysed by lipid A 3-O-deacylase: XACM_0669.
* L-Serine <=> Pyruvate. L-Serine <=> Pyruvate + Ammonia (R00220, EC 4.3.1.17, 4.3.1.19). Catalysed by L-serine dehydratase: tdcG (XACM_2958); threonine dehydratase: XACM_0368, XACM_3346.
* 3-Aminopropanal <=> beta-Alanine. 3-Aminopropanal + NAD+ + H2O <=> beta-Alanine + NADH + H+ (R00904, EC 1.2.1.3). Catalysed by aldehyde dehydrogenase (NAD+): XACM_0863, alkH.
* 8-Amino-7-(carboxyamino)nonanoate <=> Dethiobiotin. 8-Amino-7-(carboxyamino)nonanoate + ATP <=> Dethiobiotin + ADP + Orthophosphate (R12934, EC 6.3.3.3). Catalysed by dethiobiotin synthetase: bioD.
* L-Histidine <=> Hercynine. L-Histidine + 3 S-Adenosyl-L-methionine + H+ <=> Hercynine + 3 S-Adenosyl-L-homocysteine (R01169, EC 2.1.1.44). Catalysed by L-histidine Nalpha-methyltransferase: XACM_0171.
* 1D-myo-Inositol 3-phosphate <=> myo-Inositol. 1D-myo-Inositol 3-phosphate + H2O <=> myo-Inositol + Orthophosphate (R01187, EC 3.1.3.25). Catalysed by myo-inositol-1(or 4)-monophosphatase: suhB (XACM_2389).
* L-Arginine <=> Agmatine. L-Arginine <=> Agmatine + CO2 (R00566, EC 4.1.1.19). Catalysed by arginine decarboxylase: speA (XACM_3817).
* gamma-L-Glutamylputrescine <=> gamma-Glutamyl-gamma-aminobutyraldehyde. gamma-L-Glutamylputrescine + H2O + Oxygen <=> gamma-Glutamyl-gamma-aminobutyraldehyde + Ammonia + Hydrogen peroxide (R07415, EC 1.4.3.-). Catalysed by gamma-glutamylputrescine oxidase: XACM_2460.
* 6-Phospho-D-gluconate <=> 2-Dehydro-3-deoxy-6-phospho-D-gluconate. 6-Phospho-D-gluconate <=> 2-Dehydro-3-deoxy-6-phospho-D-gluconate + H2O (R02036, EC 4.2.1.12). Catalysed by phosphogluconate dehydratase: edd (XACM_2175).
* (S)-Malate <=> Pyruvate + CO2. (S)-Malate + NADP+ <=> Pyruvate + CO2 + NADPH + H+ (R00216, EC 1.1.1.40). Catalysed by malate dehydrogenase (oxaloacetate-decarboxylating)(NADP+): maeB (XACM_3362).
* D-Galactose <=> alpha-D-Galactose (R10619, EC 5.1.3.3). Catalysed by aldose 1-epimerase: XACM_1264.
* 2-Oxo-2,3-dihydrofuran-5-acetate <=> 3-Oxoadipate. 2-Oxo-2,3-dihydrofuran-5-acetate + H2O <=> 3-Oxoadipate (R02991, EC 3.1.1.24). Catalysed by 3-oxoadipate enol-lactonase: XACM_0358.
* sn-Glycerol 3-phosphate <=> 1-Acyl-sn-glycerol 3-phosphate. sn-Glycerol 3-phosphate + Acyl-CoA <=> 1-Acyl-sn-glycerol 3-phosphate + CoA (R00851, EC 2.3.1.15). Catalysed by glycerol-3-phosphate O-acyltransferase: plsB (XACM_4141).
* 1-Acyl-sn-glycerol 3-phosphate <=> Phosphatidate. Phosphatidate + CoA <=> 1-Acyl-sn-glycerol 3-phosphate + Acyl-CoA (R02241, EC 2.3.1.51). Catalysed by 1-acyl-sn-glycerol-3-phosphate acyltransferase: XACM_3967.
* (S)-1-Pyrroline-5-carboxylate <=> L-Proline. L-Proline + NAD+ <=> (S)-1-Pyrroline-5-carboxylate + NADH + H+ (R01248, EC 1.5.1.2). Catalysed by pyrroline-5-carboxylate reductase: proC.
* 3-(Methylthio)propanoyl-CoA <=> 3-(Methylthio)acryloyl-CoA. 3-(Methylthio)propanoyl-CoA + Acceptor <=> 3-(Methylthio)acryloyl-CoA + Reduced acceptor (R11130, EC 1.3.99.41). Catalysed by 3-(methylsulfanyl)propanoyl-CoA dehydrogenase: XACM_2545.
* Prephenate <=> 3-(4-Hydroxyphenyl)pyruvate. Prephenate + NAD+ <=> 3-(4-Hydroxyphenyl)pyruvate + CO2 + NADH + H+ (R01728, EC 1.3.1.12). Catalysed by prephenate dehydrogenase: XACM_1495.
* Succinate semialdehyde <=> Succinate. Succinate semialdehyde + NAD+ + H2O <=> Succinate + NADH + H+ (R00713, EC 1.2.1.16). Catalysed by succinate-semialdehyde dehydrogenase / glutarate-semialdehyde dehydrogenase: XACM_2448.
* Succinate semialdehyde <=> Succinate. Succinate semialdehyde + NADP+ + H2O <=> Succinate + NADPH + H+ (R00714, EC 1.2.1.16, 1.2.1.79). Catalysed by succinate-semialdehyde dehydrogenase / glutarate-semialdehyde dehydrogenase: XACM_2448.
* Prephenate <=> L-Arogenate. Oxaloacetate + L-Arogenate <=> L-Aspartate + Prephenate (R01731, EC 2.6.1.57). Catalysed by aromatic-amino-acid transaminase: tyrB.
* Benzaldehyde <=> Benzoate. Benzaldehyde + NAD+ + H2O <=> Benzoate + NADH + H+ (R01419, EC 1.2.1.28). Catalysed by benzaldehyde dehydrogenase (NAD): XACM_0342.
* Pectate <=> Digalacturonate. Pectate + H2O <=> Digalacturonate + Pectate (R02360, EC 3.2.1.15). Catalysed by polygalacturonase: XACM_0665.
* L-Ornithine <=> D-Ornithine (R00672, EC 5.1.1.10). Catalysed by amino-acid racemase: XACM_1825.
* L-Arogenate <=> L-Phenylalanine. L-Arogenate <=> L-Phenylalanine + H2O + CO2 (R00691, EC 4.2.1.51, 4.2.1.91). Catalysed by cyclohexadienyl dehydratase: pheC; chorismate mutase / prephenate dehydratase: pheA.
* O-Acetyl-L-serine + Hydrogen sulfide <=> L-Cysteine. O-Acetyl-L-serine + Hydrogen sulfide <=> L-Cysteine + Acetate (R00897, EC 2.5.1.47). Catalysed by cysteine synthase: cysK (XACM_3230), XACM_3522.
* N-Acylsphingosine <=> Glucosylceramide. UDP-glucose + N-Acylsphingosine <=> UDP + Glucosylceramide (R01497, EC 2.4.1.80). Catalysed by ceramide glucosyltransferase: XACM_2550.
* Methanol <=> Formaldehyde. Methanol + 2 Ferricytochrome cL <=> Formaldehyde + 2 Ferrocytochrome cL + 2 H+ (R01146, EC 1.1.2.10). Catalysed by lanthanide-dependent methanol dehydrogenase: mxaF (XACM_0650).
* Starch <=> D-Glucose 1-phosphate. Starch + Orthophosphate <=> Amylose + D-Glucose 1-phosphate (R02111, EC 2.4.1.1). Catalysed by 4-alpha-glucanotransferase: malQ (XACM_0420).
* D-Glucose 1-phosphate <=> D-Glucose 6-phosphate (R08639, EC 5.4.2.2). Catalysed by phosphomannomutase / phosphoglucomutase: xanA, manB.
* Hexadecanoic acid <=> Palmitoyl-CoA. ATP + Hexadecanoic acid + CoA <=> AMP + Palmitoyl-CoA + Diphosphate (R01280, EC 6.2.1.3). Catalysed by long-chain-fatty-acid---CoA ligase: rpfB (XACM_1902).
* Ubiquinone + NADH + H+ => Ubiquinol + NAD+. Ubiquinone + NADH + H+ + 4 H+ <=> Ubiquinol + NAD+ + 4 H+ (R11945, EC 7.1.1.2). Catalysed by NADH-quinone oxidoreductase subunit A: nuoA (XACM_2643); NADH-quinone oxidoreductase subunit B: nuoB (XACM_2642); NADH-quinone oxidoreductase subunit C: nuoC (XACM_2641); NADH-quinone oxidoreductase subunit D: nuoD (XACM_2640); NADH-quinone oxidoreductase subunit E: nuoE (XACM_2639); NADH-quinone oxidoreductase subunit F: nuoF (XACM_2638); NADH-quinone oxidoreductase subunit G: nuoG (XACM_2637); NADH-quinone oxidoreductase subunit H: nuoH (XACM_2636); NADH-quinone oxidoreductase subunit I: nuoI (XACM_2635); NADH-quinone oxidoreductase subunit J: nuoJ (XACM_2634); NADH-quinone oxidoreductase subunit K: nuoK (XACM_2633); NADH-quinone oxidoreductase subunit L: nuoL (XACM_2632); NADH-quinone oxidoreductase subunit M: nuoM (XACM_2631); NADH-quinone oxidoreductase subunit N: nuoN (XACM_2630).
* D-Ribose 5-phosphate <=> 5-Phospho-alpha-D-ribose 1-diphosphate. ATP + D-Ribose 5-phosphate <=> AMP + 5-Phospho-alpha-D-ribose 1-diphosphate (R01049, EC 2.7.6.1). Catalysed by ribose-phosphate pyrophosphokinase: prsA (XACM_0929).
* 2-Oxoadipate <=> Glutaryl-CoA. 2-Oxoadipate + CoA + NAD+ <=> Glutaryl-CoA + CO2 + NADH + H+ (R01933, EC 1.2.1.-). Catalysed by dihydrolipoyl dehydrogenase: ldp, lpdA; 2-oxoglutarate dehydrogenase E2 component (dihydrolipoamide succinyltransferase): sucB.
* Malonyl-[acyl-carrier protein] + Hexadecanoyl-[acp] <=> 3-Oxostearoyl-[acp]. Hexadecanoyl-[acp] + Malonyl-[acyl-carrier protein] <=> 3-Oxostearoyl-[acp] + Acyl-carrier protein + CO2 (R07762, EC 2.3.1.179, 2.3.1.41). Catalysed by 3-oxoacyl-[acyl-carrier-protein] synthase I: fabF, fabB.
* 3-Oxostearoyl-[acp] <=> (3R)-3-Hydroxyoctadecanoyl-[acyl-carrier protein]. 3-Oxostearoyl-[acp] + NADPH + H+ <=> (3R)-3-Hydroxyoctadecanoyl-[acyl-carrier protein] + NADP+ (R07763, EC 1.1.1.100). Catalysed by 3-oxoacyl-[acyl-carrier protein] reductase: XACM_0057, XACM_0373, fabG.
* (3R)-3-Hydroxyoctadecanoyl-[acyl-carrier protein] <=> (2E)-Octadecenoyl-[acp]. (3R)-3-Hydroxyoctadecanoyl-[acyl-carrier protein] <=> (2E)-Octadecenoyl-[acp] + H2O (R07764, EC 2.3.1.-, 4.2.1.-). Catalysed by 3-hydroxyacyl-[acyl-carrier-protein] dehydratase: fabZ.
* Retinol <=> Retinal. Retinol + NAD+ <=> Retinal + NADH + H+ (R02124, EC 1.1.1.1). Catalysed by S-(hydroxymethyl)glutathione dehydrogenase / alcohol dehydrogenase: XACM_0654, XACM_0732.
* CoA <=> Acyl-carrier protein. CoA + Apo-[acyl-carrier protein] <=> Adenosine 3',5'-bisphosphate + Acyl-carrier protein (R01625, EC 2.7.8.-). Catalysed by 4'-phosphopantetheinyl transferase: XACM_4041.
* Pantetheine 4'-phosphate <=> Dephospho-CoA. Dephospho-CoA + H2O <=> Pantetheine 4'-phosphate + AMP (R03036, EC 3.6.1.9). Catalysed by nucleoside triphosphate diphosphatase: mazG (XACM_2985).
* Acetoacetyl-CoA <=> Acetoacetate. Succinyl-CoA + Acetoacetate <=> Succinate + Acetoacetyl-CoA (R00410, EC 2.8.3.5). Catalysed by 3-oxoacid CoA-transferase subunit A: wxcI (XACM_3473); 3-oxoacid CoA-transferase subunit B: XACM_3472.
* (S)-3-Hydroxybutanoyl-CoA <=> (R)-3-Hydroxybutanoyl-CoA (R03276, EC 5.1.2.3). Catalysed by 3-hydroxyacyl-CoA dehydrogenase / enoyl-CoA hydratase / 3-hydroxybutyryl-CoA epimerase: fadB.
* (R)-3-Hydroxybutanoyl-CoA <=> Poly-beta-hydroxybutyrate. n (R)-3-Hydroxybutanoyl-CoA <=> Poly-beta-hydroxybutyrate + n CoA (R04254, EC 2.3.1.304). Catalysed by poly[(R)-3-hydroxyalkanoate] polymerase subunit PhaC: phbC (XACM_2154); poly[(R)-3-hydroxyalkanoate] polymerase subunit PhaE: XACM_2153.
* Poly-beta-hydroxybutyrate <=> (R)-3-((R)-3-Hydroxybutanoyloxy)butanoate. Poly-beta-hydroxybutyrate + H2O <=> Poly[(R)-3-hydroxybutanoate]x + (R)-3-((R)-3-Hydroxybutanoyloxy)butanoate (R05118, EC 3.1.1.75). Catalysed by poly(3-hydroxybutyrate) depolymerase: phaZ (XACM_1388).

The pathway described above: Metabolic pathways - Xanthomonas euvesicatoria pv. citrumelo F1
KEGG pathway xax01100
